Pyrimidine catabolism in an organism or community that the file does not name
Subsystem of SRR9222196.asm1 (Gibbons-Lab/2021_microbiome_course_data), a genome-scale metabolic model of an organism or community that the file does not name. It holds 5 reactions and 5 genes.
The model file names no subsystems; reactions are grouped by the subsystem or pathway that their identifiers have in BiGG, VMH, KEGG or MetaCyc, so a group may be only a fragment of its pathway.

1. Dihydropyrimidinase (5,6-dihydrouracil), EC 3.5.2.2
   5,6-dihydrouracil + H2O => N-Carbamoyl-beta-alanine + H+  (cytosol)
   Genes: k141_30_53 or k141_44_9
   Rhea 16121, 16122; KEGG R02269; MetaNetX MNXR97432

2. B-ureidopropionase, EC 3.5.1.6
   N-Carbamoyl-beta-alanine + H2O + 2 H+ => Beta-Alanine + CO2 + Ammonium  (cytosol)
   Genes: k141_10_2
   Rhea 11184, 11185; KEGG R00905; MetaNetX MNXR96347

3. Dihydropyrimidinase (dihydrothymine), EC 3.5.2.2
   5,6-Dihydrothymine + H2O => 3-Ureidoisobutyrate + H+  (cytosol)
   Genes: k141_44_9
   Rhea 37335, 37336; MetaNetX MNXR97433

4. Dihydrouracil dehydrogenase (NADP), EC 1.3.1.2
   5,6-dihydrouracil + NADP+ <=> H+ + NADPH + Uracil  (cytosol)
   Genes: k141_18_38 or k141_30_49
   Rhea 18093, 18094; KEGG R00978; MetaNetX MNXR97814

5. Dihydrothymin dehydrogenase (NADP), EC 1.3.1.2
   5,6-Dihydrothymine + NADP+ <=> H+ + NADPH + Thymine  (cytosol)
   Genes: k141_18_38 or k141_30_49
   MetaNetX MNXR97815